A KEGG organism pathway
Organism: Hydrogenophaga sp. RAC07 (Prokaryotes > Bacteria > Betaproteobacteria > Hydrogenophaga)
The steps and any description are KEGG's general ones. This genome's genes are matched to them by orthology.
Only part of this genome's gene assignments is listed here.

Genes
  ligA (BSY239_1780): DNA ligase [K01972; EC 6.5.1.2]
  dnaB (BSY239_2057): replicative DNA helicase [K02314; EC 5.6.2.3]
  dnaG (BSY239_2211): DNA primase [K02316; EC 2.7.7.101]
  polA (BSY239_885): DNA polymerase I [K02335; EC 2.7.7.7]
  dnaE (BSY239_1206): DNA polymerase III, alpha subunit [K02337; EC 2.7.7.7]
  dnaN (BSY239_4122): DNA polymerase III, beta subunit [K02338; EC 2.7.7.7]
  BSY239_1769: DNA polymerase III chi subunit, HolC family protein [K02339; EC 2.7.7.7]
  holA (BSY239_4016): DNA polymerase III, delta subunit [K02340; EC 2.7.7.7]
  BSY239_1709: DNA polymerase III, delta subunit [K02341; EC 2.7.7.7]
  dnaQ (BSY239_1987): DNA polymerase III, epsilon subunit [K02342; EC 2.7.7.7]
  BSY239_2067: exonuclease, DNA polymerase III, epsilon subunit family domain protein [K02342; EC 2.7.7.7]
  BSY239_22: exonuclease family protein [K02342; EC 2.7.7.7]
  BSY239_4074: exonuclease family protein [K02342; EC 2.7.7.7]
  dnaX (BSY239_1595): DNA polymerase III, subunit gamma and tau [K02343; EC 2.7.7.7]
  ssb (BSY239_108): single-strand DNA-binding protein [K03111]
  BSY239_1603: RNase H family protein [K03469; EC 3.1.26.4]
  BSY239_1940: ribonuclease HII family protein [K03470; EC 3.1.26.4]

This pathway is DNA replication - Hydrogenophaga sp. RAC07.
KEGG pathway hyr03030
Class: Genetic Information Processing > Replication and repair

A complex network of interacting proteins and enzymes is required for DNA replication. Generally, DNA replication follows a multistep enzymatic pathway. At the DNA replication fork, a DNA helicase (DnaB or MCM complex) precedes the DNA synthetic machinery and unwinds the duplex parental DNA in cooperation with the SSB or RPA. On the leading strand, replication occurs continuously in a 5 to 3 direction, whereas on the lagging strand, DNA replication occurs discontinuously by synthesis and joining of short Okazaki fragments. In prokaryotes, the leading strand replication apparatus consists of a DNA polymerase (pol III core), a sliding clamp (beta), and a clamp loader (gamma delta complex). The DNA primase (DnaG) is needed to form RNA primers. Normally, during replication of the lagging-strand DNA template, an RNA primer is removed either by an RNase H or by the 5 to 3 exonuclease activity of DNA pol I, and the DNA ligase joins the Okazaki fragments. In eukaryotes, three DNA polymerases (alpha, delta, and epsilon) have been identified. DNA primase forms a permanent complex with DNA polymerase alpha. PCNA and RFC function as a clamp and a clamp loader. FEN 1 and RNase H1 remove the RNA from the Okazaki fragments and DNA ligase I joins the DNA.
